Carbon fixation pathways in prokaryotes in Pyrococcus horikoshii (strain ATCC 700860 / DSM 12428 / JCM 9974 / NBRC 100139 / OT-3)
Subsystem of Path2Models BMID000000141033, a genome-scale metabolic model of Pyrococcus horikoshii (strain ATCC 700860 / DSM 12428 / JCM 9974 / NBRC 100139 / OT-3). It holds 17 reactions and 36 genes.
The model assigns no subsystems; reactions are grouped by the KEGG pathway of their KEGG reaction, so a group may be only a fragment of its pathway. Arrows are two-way because the pipeline did not curate directions.

1. (S)-malate hydro-lyase (fumarate-forming), EC 4.2.1.2
   H2O + fumarate(2-) ⇌ (S)-malate  (intracellular)
   Genes: PH_RS07935 [PH1683] or PH_RS07940 [PH1684] or MetaCyc_GJWR_1681_MONOMER or MetaCyc_GJWR_1682_MONOMER
   KEGG R01082

2. (S)-malate:NAD+ oxidoreductase, EC 1.1.1.299, 1.1.1.37, 1.1.1.38
   H(+) + NADH(2-) + oxaloacetate ⇌ NAD(+) + (S)-malate  (intracellular)
   Genes: MetaCyc_GJWR_1274_MONOMER
   KEGG R00342

3. 5-methyltetrahydrofolate:NAD+ oxidoreductase, EC 1.5.1.20
   H(+) + NADH(2-) + (6R)-5,10-methylenetetrahydrofolate ⇌ 5-methyltetrahydrofolate(2-) + NAD(+)  (intracellular)
   Genes: MetaCyc_GJWR_1083_MONOMER
   KEGG R07168

4. Acetyl-CoA:acetyl-CoA C-acetyltransferase, EC 2.3.1.16, 2.3.1.9
   CoA + acetoacetyl-CoA(4-) ⇌ 2 acetyl-CoA(4-)  (intracellular)
   Genes: PH_RS03165 [PH0676]
   KEGG R00238

5. pyruvate:ferredoxin 2-oxidoreductase (CoA-acetylating), EC 1.2.7.-, 1.2.7.1
   H(+) + CO(2) + reduced ferredoxin + acetyl-CoA(4-) ⇌ CoA + oxidized ferredoxin + pyruvate  (intracellular)
   Genes: porD [PH0682] or porA [PH0684] or porB [PH0685] or MetaCyc_GJWR_676_MONOMER or MetaCyc_GJWR_670_MONOMER or MetaCyc_GJWR_674_MONOMER or MetaCyc_GJWR_675_MONOMER
   KEGG R01196

6. 2-oxoglutarate:ferredoxin oxidoreductase (decarboxylating), EC 1.2.7.3
   2 H(+) + CO(2) + 2 reduced ferredoxin + succinyl-CoA(5-) ⇌ CoA + 2 oxidized ferredoxin + 2-oxoglutarate  (intracellular)
   Genes: PH_RS07835 [PH1660] or PH_RS07840 [PH1661] or PH_RS07845 [PH1662] or PH_RS07850 [PH1663] or PH_RS07855 [PH1665] or PH_RS07860 [PH1666] or PH_RS07865 [PH1666_1n]
   KEGG R01197

7. Pyruvate:carbon-dioxide ligase (ADP-forming), EC 6.4.1.1
   pyruvate + ATP + bicarbonate ⇌ H(+) + oxaloacetate + ADP + phosphate  (intracellular)
   Genes: PH_RS03940 [PH0834] or PH_RS06030 [PH1283]
   KEGG R00344

8. phosphate:oxaloacetate carboxy-lyase (adding phosphate;phosphoenolpyruvate-forming), EC 4.1.1.31
   H(+) + oxaloacetate + phosphate ⇌ CO(2) + H2O + phosphoenolpyruvate  (intracellular)
   Genes: ppcA [PH0016] or PH_RS01400 [PH0312]
   KEGG R00345

9. formate:NADP+ oxidoreductase, EC 1.2.1.2, 1.2.1.43
   formate + NADP(+) ⇌ CO(2) + NADPH  (intracellular)
   Genes: fdhF [PH1353] or MetaCyc_GJWR_1359_MONOMER
   KEGG R00134

10. ATP:pyruvate,water phosphotransferase, EC 2.7.9.2
   H2O + pyruvate + ATP ⇌ 2 H(+) + AMP + phosphoenolpyruvate + phosphate  (intracellular)
   Genes: ppsA [PH0092] or pyk [PH0570] or MetaCyc_GJWR_93_MONOMER
   KEGG R00199

11. Acetate:CoA ligase (AMP-forming), EC 6.2.1.1
   diphosphate(3-) + AMP + acetyl-CoA(4-) ⇌ CoA + acetate + ATP  (intracellular)
   Genes: acs [PH1517] or PH_RS08200 [PH1739]
   KEGG R00235

12. (R)-Methylmalonyl-CoA CoA-carbonylmutase, EC 5.4.99.2
   succinyl-CoA(5-) ⇌ (R)-methylmalonyl-CoA(5-)  (intracellular)
   Genes: PH_RS01235 [PH0275] or PH_RS06160 [PH1306]
   KEGG R00833

13. Methylmalonyl-CoA epimerase, EC 5.1.99.1
   (R)-methylmalonyl-CoA(5-) ⇌ (S)-methylmalonyl-CoA(5-)  (intracellular)
   Genes: mce [PH0272]
   KEGG R02765

14. Formate:tetrahydrofolate ligase (ADP-forming), EC 3.5.4.9, 6.3.4.3
   ATP + formate + (6S)-5,6,7,8-tetrahydrofolate ⇌ 10-formyltetrahydrofolate(2-) + ADP + phosphate  (intracellular)
   Genes: purT [PH0318]
   KEGG R00943

15. 5,10-Methenyltetrahydrofolate 5-hydrolase (decyclizing), EC 3.5.4.9, 6.3.4.3
   H2O + (6R)-5,10-methenyltetrahydrofolate ⇌ H(+) + 10-formyltetrahydrofolate(2-)  (intracellular)
   KEGG R01655

16. citrate hydro-lyase (cis-aconitate-forming), EC 4.2.1.3, 4.2.1.4
   H2O + cis-aconitate(3-) ⇌ citrate  (intracellular)
   KEGG R01325

17. 5,10-methylenetetrahydrofolate:NADP+ oxidoreductase, EC 1.5.1.5
   (6R)-5,10-methylenetetrahydrofolate + NADP(+) ⇌ (6R)-5,10-methenyltetrahydrofolate + NADPH  (intracellular)
   KEGG R01220

Genes: porD, porA, porB, MetaCyc_GJWR_676_MONOMER, MetaCyc_GJWR_670_MONOMER, MetaCyc_GJWR_674_MONOMER, MetaCyc_GJWR_675_MONOMER, PH_RS07835, PH_RS07840, PH_RS07845, PH_RS07850, PH_RS07855, PH_RS07860, PH_RS07865, PH_RS07935, PH_RS07940, MetaCyc_GJWR_1681_MONOMER, MetaCyc_GJWR_1682_MONOMER, PH_RS03940, PH_RS06030, PH_RS03165, PH_RS01235, PH_RS06160, mce, ppcA, PH_RS01400, ppsA, pyk, MetaCyc_GJWR_93_MONOMER, purT, acs, PH_RS08200, fdhF, MetaCyc_GJWR_1359_MONOMER, MetaCyc_GJWR_1083_MONOMER, MetaCyc_GJWR_1274_MONOMER